Organism: Escherichia coli DH1
Category: Metabolite Pathway / Metabolic
Propagated by homology from SMP0000926

Description:
The biosynthesis of phosphoribosyl pyrophosphate begins as a product of the pentose phosphate and D-ribose 5-phosphate interaction. When catalyzed with a phosphopentomutase, the product is a ribose 1-phosphate. Ribose 1-phosphate can interact spontaneously with ATP resulting in a release of hydrogen ion, ADP and a ribose 1,5-biphosphate. Ribose 1,5-biphosphate is then phosphorylated through a ribose 1,5-bisphosphokinase resulting in the release of ADP and phosphoribosyl pyrophosphate. Phosphoribosyl pyrophosphate will then participate in the purine nucleotides de novo biosynthesis pathway. Alternatively pentose phosphate and D-ribose 5-phosphate's interaction can be phosphorylated through an ATP driven ribose-phosphate diphosphokinase resulting in a release of a hydrogen ion, an AMP and a phosphoribosyl pyrophosphate which will again participate in the purine nucleotides de novo biosynthesis pathway.

References:
PMID 3009477, PMID 2542328, PMID 8905232, PMID 7610040, PMID 9278503, PMID 16738553, PMID 12700258, PMID 2155230, PMID 1840580

Pathway: PRPP Biosynthesis (SMP0449839, PW466957)